AGORA2 Staphylococcus aureus M1248: Cholesterol metabolism
Organism: Staphylococcus aureus M1248
6 reactions and 5 genes.

1. Dimethylallyltranstransferase (DMATT), EC 2.5.1.1
   Dimethylallyl diphosphate + Isopentenyl diphosphate => Geranyl diphosphate + Diphosphate  (cytosol)
   Genes: unknown genes and U7C_RS11020 and unknown gene
   Rhea 22411; KEGG R01658; MetaNetX MNXR97512

2. Geranyltranstransferase (GRTT), EC 2.5.1.10
   Geranyl diphosphate + Isopentenyl diphosphate => Farnesyl diphosphate + Diphosphate  (cytosol)
   Genes: U7C_RS11020 and unknown genes
   Rhea 19364; KEGG R02003; MetaNetX MNXR99634

3. farnesyl-diphosphate:farnesyl-diphosphate farnesyltransferase (4,4-diapophytoene forming) (FRDPFT)
   2 Farnesyl diphosphate => Dehydrosqualene + 2 Diphosphate  (cytosol)
   Genes: U7C_RS16465
   MetaNetX MNXR67183

4. Farnesyltranstransferase (FRTT), EC 2.5.1.29
   Farnesyl diphosphate + Isopentenyl diphosphate => 2-trans,6-trans,10-trans-geranylgeranyl diphosphate(3-) + Diphosphate  (cytosol)
   Genes: U7C_RS10770 or U7C_RS10780
   MetaNetX MNXR55435

5. Farnesyltranstransferase (Trans, Trans, Cis-Geranylgeranyl Diphosphate-Generating) (FT), EC 2.5.1.-
   Farnesyl diphosphate + Isopentenyl diphosphate => Diphosphate + trans,trans,cis-Geranylgeranyl diphosphate  (cytosol)
   Genes: U7C_RS09745
   MetaNetX MNXR99666

6. (R)-Mevalonate:NADP+ Oxidoreductase (Coa Acylating) (r0488), EC 1.1.1.34
   CoA + (R)-mevalonate + 2 NADP+ <=> 2 H+ + Hydroxymethylglutaryl-CoA + 2 NADPH  (cytosol)
   MetaNetX MNXR2981

Genes: U7C_RS11020, U7C_RS16465, U7C_RS10770, U7C_RS10780, U7C_RS09745